AGORA2 Streptococcus pneumoniae GA43380, a genome-scale metabolic model of Streptococcus pneumoniae GA43380: subsystems with one or two reactions

Benzoate degradation
1. 4-oxalocrotonate tautomerase (2HMCOXT), EC 5.3.2.6
   2-Hydroxymuconate <-> 4-Oxalocrotonate  (cytosol)
   Genes: SPAR78_RS08920

Butanoate metabolism
1. acetolactate decarboxylase (ACLDC), EC 4.1.1.5
   (S)-2-Acetolactate + H+ -> (R)-Acetoin + CO2  (cytosol)
   Genes: SPAR78_RS09795
2. acetoin dehydrogenase complex (ACTNDH), EC 2.3.1.190
   (R)-Acetoin + CoA + NAD+ <-> Acetaldehyde + Acetyl-CoA + H+ + NADH  (cytosol)
   Genes: SPAR78_RS08305 and SPAR78_RS08295 and SPAR78_RS08310 and SPAR78_RS08300

Fatty acid oxidation
1. Acetyl Coenzyme A Acp Transacylase (ACOATA), EC 2.3.1.38
   acyl carrier protein + Acetyl-CoA <-> Acetyl-ACP + CoA  (cytosol)
   Genes: SPAR78_RS05500 and SPAR78_RS05475
2. Malonyl Coenzyme A-Acp Transacylase (MCOATA), EC 2.3.1.85
   acyl carrier protein + Malonyl-CoA <-> CoA + Malonyl-[acyl-carrier protein]  (cytosol)
   Genes: SPAR78_RS05490

Ascorbate and aldarate metabolism
1. L-ascorbate 6-phosphate lactonase (ASCBPL), EC 3.1.1.-
   L-ascorbate-6-phosphate + H2O -> 3-keto-L-gulonate-6-phosphate + H+  (cytosol)
   Genes: SPAR78_RS12685

Biotin metabolism
1. biotin-carboxyl-carrier-protein:carbon-dioxide ligase (ADP-forming) (BTNCLi)
   Holocarboxylase (biotin covalent bound to Lys residue of apoC) + ATP + Bicarbonate -> ADP + Carboxybiotin-carboxyl-carrier protein + H+ + phosphate  (cytosol)
   Genes: SPAR78_RS05505 and unknown gene and SPAR78_RS11990 and SPAR78_RS05515

Citric acid cycle
1. fumarate reductase (FRD2), EC 1.3.99.1
   Fumarate + Menaquinol 8 -> Menaquinone 8 + Succinate  (cytosol)
2. fumarate reductase (FRD3), EC 1.3.99.1
   2-Demethylmenaquinol 8 + Fumarate -> 2-Demethylmenaquinone 8 + Succinate  (cytosol)

Nucleotide sugar metabolism
1. Glucose-1-Phosphate Thymidylyltransferase (G1PTT), EC 2.7.7.24
   dTTP + D-Glucose 1-phosphate + H+ -> dTDP-glucose(2-) + Diphosphate  (cytosol)
   Genes: SPAR78_RS05200
2. DTDPglucose 4, 6-Dehydratase (TDPGDH), EC 4.2.1.46
   dTDP-glucose(2-) -> dTDP-4-dehydro-6-deoxy-alpha-D-glucose(2-) + H2O  (cytosol)
   Genes: SPAR78_RS05210

Lipopolysaccharide biosynthesis
1. Glucosyltransferase IV, reversible (GLCTR4r), EC 2.4.1.-
   phosphate + Sucrose <-> D-Fructose + D-Glucose 1-phosphate  (cytosol)
   Genes: SPAR78_RS11955
2. dTDP-4-dehydrorhamnose reductase, reversible (TDPDRRr), EC 1.1.1.133
   dTDP-4-dehydro-6-deoxy-L-mannose(2-) + H+ + NADPH <-> dTDP-L-rhamnose + NADP+  (cytosol)
   Genes: SPAR78_RS05220

tRNA Charging
1. glutamyl-tRNA reductase (GLUTRR), EC 1.2.1.70
   L-Glutamyl-tRNA(Glu) + H+ + NADPH -> L-Glutamate 1-semialdehyde + NADP+ + tRNA (Glu)  (cytosol)
2. Glutamyl-tRNA synthetase (GLUTRS), EC 6.1.1.17
   ATP + L-glutamate + tRNA (Glu) -> AMP + L-Glutamyl-tRNA(Glu) + Diphosphate  (cytosol)
   Genes: SPAR78_RS12970

Miscellaneous
1. Carboxylic Acid Dissociation (H2CO3D), EC 4.2.1.1
   CO2 + H2O <-> H+ + Bicarbonate  (cytosol)
   Genes: SPAR78_RS03720

Biosynthesis of siderophore group nonribosomal peptides
1. isochorismatase (ICHORT), EC 3.3.2.1
   H2O + Isochorismate -> 2,3-Dihydro-2,3-dihydroxybenzoate + Pyruvate  (cytosol)
   Genes: SPAR78_RS11315

Glyoxylate and dicarboxylate metabolism
1. Phosphoglycolate Phosphatase (PGLYCP), EC 3.1.3.18
   2-phosphonatoglycolate(3-) + H2O -> glycolate + phosphate  (cytosol)
   Genes: SPAR78_RS04100

Oxidative phosphorylation
1. Inorganic Diphosphatase (PPA), EC 3.6.1.1
   H2O + Diphosphate -> H+ + 2 phosphate  (cytosol)
   Genes: SPAR78_RS07645

Lipoate metabolism
1. RE1944 (RE1944C), EC 2.3.1.65
   ATP + Lipoate <-> lipoyl-AMP(1-) + Diphosphate  (cytosol)
   Genes: SPAR78_RS08315

ROS detoxification
1. Superoxide Dismutase (SPODM), EC 1.15.1.1
   2 H+ + 2 superoxide -> Hydrogen peroxide + O2  (cytosol)
   Genes: SPAR78_RS06955
2. hydrogen peroxide reductase (thioredoxin) (THIORDXi), EC 1.11.1.7
   Hydrogen peroxide + Reduced thioredoxin -> 2 H2O + Oxidized thioredoxin  (cytosol)
   Genes: SPAR78_RS11370

Others
1. Peptide-methionine thioredoxin-disulfide S-oxidoreductase (TRDOXOX)
   H2O + Peptide-L-methionine + Oxidized thioredoxin <-> Peptide-L-methionine (R)-S-oxide + Reduced thioredoxin  (cytosol)
   Genes: SPAR78_RS06510 or SPAR78_RS06505 or SPAR78_RS09640

Sulfur metabolism
1. Thioredoxin reductase (EC 1.8.1.9) (TRDRr)
   H+ + NADPH + Oxidized thioredoxin <-> NADP+ + Reduced thioredoxin  (cytosol)
   Genes: SPAR78_RS07490 or SPAR78_RS10075

Methane metabolism
1. D-Xylulose-5-phosphate:formaldehyde glycolaldehydetransferase (X5PGAT)
   formaldehyde + D-xylulose 5-phosphate(2-) <-> glycerone + Glyceraldehyde 3-phosphate  (cytosol)

Unassigned
1. ATP:(R)-Glycerate 3-Phosphotransferase Ec:2.7.1.31 (r0339)
   ATP + D-glycerate -> 3-Phospho-D-glycerate + ADP + H+  (cytosol)
   Genes: SPAR78_RS08385 or SPAR78_RS06075